AGORA 1.03 Methylobacterium mesophilicum SR1.6/6: Glycerophospholipid metabolism (part 1 of 2)
Organism: Methylobacterium mesophilicum SR1.6/6
182 reactions and 23 genes.

1. 14-methyl-hexa-decanoyl-ACP[acyl-carrier-protein] transferase (AIHPDCOATA)
   14-methyl-hexa-decanoyl-ACP + CoA <=> acyl carrier protein + fa12coa,Anteiso-C17:0 CoA Anteisoheptadecanoyl-CoA  (cytosol)
   Genes: g.32388.CDS.3045

2. 2-methylbutanoyl-CoA[acyl-carrier-protein] transferase (2MBCOATA)
   2-methylbutanoyl-CoA(4-) + acyl carrier protein <=> 2-methylbutanoyl-ACP,2-methylbutyryl-ACP + CoA  (cytosol)
   Genes: g.32388.CDS.3045

3. 12-methyl-tetra-decanoyl-ACP[acyl-carrier-protein] transferase (AIPDCOATA)
   12-methyl-tetra-decanoyl-ACP + CoA <=> acyl carrier protein + fa4coa,Anteiso-C15:0 CoA Anteisopentadecanoyl-CoA  (cytosol)
   Genes: g.32388.CDS.3045

4. 2-methylpropionyl-CoA[acyl-carrier-protein] transferase (IBCOATA)
   acyl carrier protein + isobutyryl-CoA(4-) <=> 2-methylpropionyl-ACP,isobutyryl-ACP + CoA  (cytosol)
   Genes: g.32388.CDS.3045

5. 14-methyl-pentadecanoyl-ACP[acyl-carrier-protein] transferase (IHDCOATA)
   14-methyl-pentadecanoyl-ACP + CoA <=> acyl carrier protein + fa6coa,Iso-C16:0 CoA Isohexadecanoyl-CoA  (cytosol)
   Genes: g.32388.CDS.3045

6. 15-methyl-hexa-decanoyl-ACP[acyl-carrier-protein] transferase (IHPDCOATA)
   15-methyl-hexa-decanoyl-ACP + CoA <=> acyl carrier protein + fa11coa, Iso-C17:0 CoA Isoheptadecanoyl-CoA  (cytosol)
   Genes: g.32388.CDS.3045

7. 13-methyl-tetra-decanoyl-ACP[acyl-carrier-protein] transferase (IPDCOATA)
   13-methyl-tetra-decanoyl-ACP + CoA <=> acyl carrier protein + fa3coa,Iso-C15:0 CoA Isopentadecanoyl-CoA  (cytosol)
   Genes: g.32388.CDS.3045

8. 12-methyl-tridecanoyl-ACP[acyl-carrier-protein] transferase (ITDCOATA)
   12-methyl-tridecanoyl-ACP + CoA <=> acyl carrier protein + fa1coa,Iso-C14:0 CoA Isotetradecanoyl-CoA  (cytosol)
   Genes: g.32388.CDS.3045

9. 3-methylbutanoyl-CoA[acyl-carrier-protein] transferase (IVCOATA)
   acyl carrier protein + Isovaleryl-CoA <=> 3-methylbutanoyl-ACP,isovaleryl-ACP + CoA  (cytosol)
   Genes: g.32388.CDS.3045

10. hexadecanoyl-ACP[acyl-carrier-protein] transferase (PMTCOATA)
   CoA + Palmitoyl-ACP (n-C16:0ACP) <=> acyl carrier protein + Palmitoyl-CoA (n-C16:0CoA)  (cytosol)
   Genes: g.32388.CDS.3045

11. stearyl-ACP[acyl-carrier-protein] transferase (STCOATA)
   CoA + Octadecanoyl-ACP (n-C18:0ACP) <=> acyl carrier protein + Stearoyl-CoA (n-C18:0CoA)  (cytosol)
   Genes: g.32388.CDS.3045

12. tetradecanoyl-ACP[acyl-carrier-protein] transferase (TDCOATA)
   CoA + Myristoyl-ACP (n-C14:0ACP) <=> acyl carrier protein + Tetradecanoyl-CoA (n-C14:0CoA)  (cytosol)
   Genes: g.32388.CDS.3045

13. myristoyl-1-acylglycerol-3-phosphate O-acyltransferase (ACOAAGPAT140)
   1-tetradecanoyl-sn-glycerol 3-phosphate + Tetradecanoyl-CoA (n-C14:0CoA) => CoA + 1,2-ditetradecanoyl-sn-glycerol 3-phosphate  (cytosol)
   Genes: g.32388.CDS.1889 or g.32388.CDS.3164 or g.32388.CDS.2666 or g.32388.CDS.2120

14. CDP-diacylglycerol synthetase (n-C14:0) (DASYN140), EC 2.7.7.41
   CTP + H+ + 1,2-ditetradecanoyl-sn-glycerol 3-phosphate => CDP-1,2-ditetradecanoylglycerol + Diphosphate  (cytosol)
   Genes: g.32388.CDS.1992

15. CDP-Diacylglycerol pyrophostatase (n-C14:0) (CDAPPA140), EC 3.6.1.26
   CDP-1,2-ditetradecanoylglycerol + H2O => CMP + 2 H+ + 1,2-ditetradecanoyl-sn-glycerol 3-phosphate  (cytosol)
   Genes: g.32388.CDS.2341

16. Phosphatidylglycerol synthase (n-C14:0) (PGSA140)
   CDP-1,2-ditetradecanoylglycerol + Glycerol 3-phosphate => CMP + H+ + Phosphatidylglycerophosphate (ditetradecanoyl, n-C14:0)  (cytosol)
   Genes: g.32388.CDS.1923

17. Phosphatidylserine syntase (n-C14:0) (PSSA140)
   CDP-1,2-ditetradecanoylglycerol + L-serine => CMP + H+ + phosphatidylserine (ditetradecanoyl, n-C14:0)  (cytosol)
   Genes: g.32388.CDS.3163

18. Phosphatidylserine decarboxylase (n-C14:0) (PSD140)
   H+ + phosphatidylserine (ditetradecanoyl, n-C14:0) => CO2 + phosphatidylethanolamine (ditetradecanoyl, n-C14:0)  (cytosol)
   Genes: g.32388.CDS.3266 or g.32388.CDS.689

19. stearoyl-1-acylglycerol-3-phosphate O-acyltransferase (ACOAAGPAT180)
   1-octadecanoyl-sn-glycerol 3-phosphate + Stearoyl-CoA (n-C18:0CoA) => CoA + 1,2-dioctadecanoyl-sn-glycerol 3-phosphate  (cytosol)
   Genes: g.32388.CDS.1889 or g.32388.CDS.2666 or g.32388.CDS.3164 or g.32388.CDS.2120

20. CDP-diacylglycerol synthetase (n-C18:0) (DASYN180), EC 2.7.7.41
   CTP + H+ + 1,2-dioctadecanoyl-sn-glycerol 3-phosphate => CDP-1,2-dioctadecanoylglycerol + Diphosphate  (cytosol)
   Genes: g.32388.CDS.1992

21. CDP-Diacylglycerol pyrophostatase (n-C18:0) (CDAPPA180), EC 3.6.1.26
   CDP-1,2-dioctadecanoylglycerol + H2O => CMP + 2 H+ + 1,2-dioctadecanoyl-sn-glycerol 3-phosphate  (cytosol)
   Genes: g.32388.CDS.2341

22. Phosphatidate phosphatase (n-C18:0) (PAPA180)
   H2O + 1,2-dioctadecanoyl-sn-glycerol 3-phosphate => 1,2-Diacyl-sn-glycerol (dioctadecanoyl, n-C18:0) + phosphate  (cytosol)

23. diacylglycerol kinase (n-C18:0) (DAGK180)
   1,2-Diacyl-sn-glycerol (dioctadecanoyl, n-C18:0) + ATP => ADP + H+ + 1,2-dioctadecanoyl-sn-glycerol 3-phosphate  (cytosol)
   Genes: g.32388.CDS.2741

24. Phosphatidylglycerol synthase (n-C18:0) (PGSA180), EC 2.7.8.5
   CDP-1,2-dioctadecanoylglycerol + Glycerol 3-phosphate => CMP + H+ + Phosphatidylglycerophosphate (dioctadecanoyl, n-C18:0)  (cytosol)
   Genes: g.32388.CDS.1923

25. phosphatidylglycerol phosphate phosphatase (n-C18:0) (PGPP180), EC 3.1.3.27
   H2O + Phosphatidylglycerophosphate (dioctadecanoyl, n-C18:0) => Phosphatidylglycerol (dioctadecanoyl, n-C18:0) + phosphate  (cytosol)
   Genes: unknown gene

26. stearoyl-cardiolipin synthase (CLPNS180)
   2 Phosphatidylglycerol (dioctadecanoyl, n-C18:0) <=> cardiolipin (tetraoctadecanoyl, n-C18:0) + Glycerol  (cytosol)
   Genes: g.32388.CDS.4428

27. myristoyl-cardiolipin synthase (CLPNS140)
   2 Phosphatidylglycerol (ditetradecanoyl, n-C14:0) <=> cardiolipin (tetratetradecanoyl, n-C14:0) + Glycerol  (cytosol)
   Genes: g.32388.CDS.4428

28. palmitoyl-cardiolipin synthase (CLPNS160)
   2 Phosphatidylglycerol (dihexadecanoyl, n-C16:0) <=> cardiolipin (tetrahexadecanoyl, n-C16:0) + Glycerol  (cytosol)
   Genes: g.32388.CDS.4428

29. anteisopentadecanoyl-cardiolipin synthase (CLPNSAI15)
   2 Phosphatidylglycerol (12-methyl-tetradecanoyl, anteiso-C15) <=> cardiolipin (12-methyl-tetradecanoyl, anteiso-C15) + Glycerol  (cytosol)
   Genes: g.32388.CDS.4428

30. anteisoheptadecanoyl-cardiolipin synthase (CLPNSAI17)
   2 Phosphatidylglycerol (14-methyl-hexadecanoyl, anteiso-C17) <=> cardiolipin (14-methyl-hexadecanoyl, anteiso-C17) + Glycerol  (cytosol)
   Genes: g.32388.CDS.4428

31. isotetradecanoyl-cardiolipin synthase (CLPNSI14)
   2 Phosphatidylglycerol (12-methyltridecanoyl, iso-C14) <=> cardiolipin (12-methyl-tridecanoyl, iso-C14) + Glycerol  (cytosol)
   Genes: g.32388.CDS.4428

32. isopentadecanoyl-cardiolipin synthase (CLPNSI15)
   2 Phosphatidylglycerol (13-methyltetradecanoyl, iso-C15) <=> cardiolipin (13-methyl-tetradecanoyl, iso-C15) + Glycerol  (cytosol)
   Genes: g.32388.CDS.4428

33. isohexadecanoyl-cardiolipin synthase (CLPNSI16)
   2 Phosphatidylglycerol (14-methylpentadecanoyl, iso-C16) <=> cardiolipin (14-methyl-pentadecanoyl, iso-C16) + Glycerol  (cytosol)
   Genes: g.32388.CDS.4428

34. isoheptadecanoyl-cardiolipin synthase (CLPNSI17)
   2 Phosphatidylglycerol (15-methyl-hexadecanoyl, iso-C17) <=> cardiolipin (15-methyl-hexadecanoyl, iso-C17) + Glycerol  (cytosol)
   Genes: g.32388.CDS.4428

35. Glycerol Kinase (GLYK), EC 2.7.1.30
   ATP + Glycerol => ADP + Glycerol 3-phosphate + H+  (cytosol)
   Genes: g.32388.CDS.4799

36. glycerol-3-phosphate acyltransferase (C12:0) (G3PAT120), EC 2.3.1.15
   Dodecanoyl-ACP (n-C12:0ACP) + Glycerol 3-phosphate => 1-acyl-sn-glycerol 3-phosphate(2-) + acyl carrier protein  (cytosol)
   Genes: g.32388.CDS.634 and g.32388.CDS.37

37. 1-tetradecanoyl-sn-glycerol 3-phosphate O-acyltransferase (n-C12:0) (AGPAT120), EC 2.3.1.51
   1-acyl-sn-glycerol 3-phosphate(2-) + Dodecanoyl-ACP (n-C12:0ACP) => acyl carrier protein + 1,2-didodecanoyl-sn-glycerol 3-phosphate  (cytosol)
   Genes: g.32388.CDS.1889 or g.32388.CDS.2120 or g.32388.CDS.2666 or g.32388.CDS.3164

38. CDP-diacylglycerol synthetase (n-C12:0) (DASYN120), EC 2.7.7.41
   CTP + H+ + 1,2-didodecanoyl-sn-glycerol 3-phosphate => CDP-1,2-didodecanoylglycerol + Diphosphate  (cytosol)
   Genes: g.32388.CDS.1992

39. CDP-Diacylglycerol pyrophostatase (n-C12:0) (CDAPPA120), EC 3.6.1.26
   CDP-1,2-didodecanoylglycerol + H2O => CMP + 2 H+ + 1,2-didodecanoyl-sn-glycerol 3-phosphate  (cytosol)
   Genes: g.32388.CDS.2341

40. Phosphatidylglycerol synthase (n-C12:0) (PGSA120), EC 2.7.8.5
   CDP-1,2-didodecanoylglycerol + Glycerol 3-phosphate => CMP + H+ + Phosphatidylglycerophosphate (didodecanoyl, n-C12:0)  (cytosol)
   Genes: g.32388.CDS.1923

41. Phosphatidylserine syntase (n-C12:0) (PSSA120), EC 2.7.8.8
   CDP-1,2-didodecanoylglycerol + L-serine => CMP + H+ + phosphatidylserine (didodecanoyl, n-C12:0)  (cytosol)
   Genes: g.32388.CDS.3163

42. Phosphatidylserine decarboxylase (n-C12:0) (PSD120), EC 4.1.1.65
   H+ + phosphatidylserine (didodecanoyl, n-C12:0) => CO2 + phosphatidylethanolamine (didodecanoyl, n-C12:0)  (cytosol)
   Genes: g.32388.CDS.3266 or g.32388.CDS.689

43. Lysophospholipase L1 (2-acylglycerophosphotidate, n-C12:0) (LPLIPAL1A120)
   1-acyl-sn-glycerol 3-phosphate(2-) + H2O => laurate + Glycerol 3-phosphate + H+  (cytosol)
   Genes: g.32388.CDS.3521

44. glycerol-3-phosphate acyltransferase (C14:0) (G3PAT140), EC 2.3.1.15
   Glycerol 3-phosphate + Myristoyl-ACP (n-C14:0ACP) => 1-tetradecanoyl-sn-glycerol 3-phosphate + acyl carrier protein  (cytosol)
   Genes: g.32388.CDS.634 and g.32388.CDS.37

45. 1-tetradecanoyl-sn-glycerol 3-phosphate O-acyltransferase (n-C14:0) (AGPAT140), EC 2.3.1.51
   1-tetradecanoyl-sn-glycerol 3-phosphate + Myristoyl-ACP (n-C14:0ACP) => acyl carrier protein + 1,2-ditetradecanoyl-sn-glycerol 3-phosphate  (cytosol)
   Genes: g.32388.CDS.1889 or g.32388.CDS.2120 or g.32388.CDS.2666 or g.32388.CDS.3164

46. Lysophospholipase L1 (2-acylglycerophosphotidate, n-C14:0) (LPLIPAL1A140)
   1-tetradecanoyl-sn-glycerol 3-phosphate + H2O => Glycerol 3-phosphate + H+ + tetradecanoate (n-C14:0)  (cytosol)
   Genes: g.32388.CDS.3521

47. glycerol-3-phosphate acyltransferase (C14:1) (G3PAT141), EC 2.3.1.15
   Glycerol 3-phosphate + cis-tetradec-7-enoyl-[acyl-carrier protein] (n-C14:1) => 1-tetradec-7-enoyl-sn-glycerol 3-phosphate + acyl carrier protein  (cytosol)
   Genes: g.32388.CDS.37 and g.32388.CDS.634

48. 1-tetradec-7-enoyl-sn-glycerol 3-phosphate O-acyltransferase (n-C14:1) (AGPAT141), EC 2.3.1.51
   1-tetradec-7-enoyl-sn-glycerol 3-phosphate + cis-tetradec-7-enoyl-[acyl-carrier protein] (n-C14:1) => acyl carrier protein + 1,2-ditetradec-7-enoyl-sn-glycerol 3-phosphate  (cytosol)
   Genes: g.32388.CDS.2120 or g.32388.CDS.2666 or g.32388.CDS.3164 or g.32388.CDS.1889

49. CDP-diacylglycerol synthetase (n-C14:1) (DASYN141), EC 2.7.7.41
   CTP + H+ + 1,2-ditetradec-7-enoyl-sn-glycerol 3-phosphate => CDP-1,2-ditetradec-7-enoylglycerol + Diphosphate  (cytosol)
   Genes: g.32388.CDS.1992

50. CDP-Diacylglycerol pyrophostatase (n-C14:1) (CDAPPA141), EC 3.6.1.26
   CDP-1,2-ditetradec-7-enoylglycerol + H2O => CMP + 2 H+ + 1,2-ditetradec-7-enoyl-sn-glycerol 3-phosphate  (cytosol)
   Genes: g.32388.CDS.2341

51. Phosphatidylglycerol synthase (n-C14:1) (PGSA141)
   CDP-1,2-ditetradec-7-enoylglycerol + Glycerol 3-phosphate => CMP + H+ + Phosphatidylglycerophosphate (ditetradec-7-enoyl, n-C14:1)  (cytosol)
   Genes: g.32388.CDS.1923

52. Phosphatidylserine syntase (n-C14:1) (PSSA141)
   CDP-1,2-ditetradec-7-enoylglycerol + L-serine => CMP + H+ + phosphatidylserine (ditetradec-7-enoyl, n-C14:1)  (cytosol)
   Genes: g.32388.CDS.3163

53. Phosphatidylserine decarboxylase (n-C14:1) (PSD141)
   H+ + phosphatidylserine (ditetradec-7-enoyl, n-C14:1) => CO2 + phosphatidylethanolamine (ditetradec-7-enoyl, n-C14:1)  (cytosol)
   Genes: g.32388.CDS.3266 or g.32388.CDS.689

54. Lysophospholipase L1 (2-acylglycerophosphotidate, n-C14:1) (LPLIPAL1A141)
   1-tetradec-7-enoyl-sn-glycerol 3-phosphate + H2O => Glycerol 3-phosphate + H+ + tetradecenoate (n-C14:1)  (cytosol)
   Genes: g.32388.CDS.3521

55. glycerol-3-phosphate acyltransferase (C16:0) (G3PAT160), EC 2.3.1.15
   Glycerol 3-phosphate + Palmitoyl-ACP (n-C16:0ACP) => 1-hexadecanoyl-sn-glycerol 3-phosphate + acyl carrier protein  (cytosol)
   Genes: g.32388.CDS.37 and g.32388.CDS.634

56. palmitoyl-1-acylglycerol-3-phosphate O-acyltransferase (ACOAAGPAT160)
   1-hexadecanoyl-sn-glycerol 3-phosphate + Palmitoyl-CoA (n-C16:0CoA) => CoA + 1,2-dihexadecanoyl-sn-glycerol 3-phosphate  (cytosol)
   Genes: g.32388.CDS.1889 or g.32388.CDS.2666 or g.32388.CDS.3164 or g.32388.CDS.2120

57. CDP-diacylglycerol synthetase (n-C16:0) (DASYN160), EC 2.7.7.41
   CTP + H+ + 1,2-dihexadecanoyl-sn-glycerol 3-phosphate => CDP-1,2-dihexadecanoylglycerol + Diphosphate  (cytosol)
   Genes: g.32388.CDS.1992

58. CDP-Diacylglycerol pyrophostatase (n-C16:0) (CDAPPA160), EC 3.6.1.26
   CDP-1,2-dihexadecanoylglycerol + H2O => CMP + 2 H+ + 1,2-dihexadecanoyl-sn-glycerol 3-phosphate  (cytosol)
   Genes: g.32388.CDS.2341

59. Phosphatidylglycerol synthase (n-C16:0) (PGSA160), EC 2.7.8.5
   CDP-1,2-dihexadecanoylglycerol + Glycerol 3-phosphate => CMP + H+ + Phosphatidylglycerophosphate (dihexadecanoyl, n-C16:0)  (cytosol)
   Genes: g.32388.CDS.1923

60. Phosphatidylserine syntase (n-C16:0) (PSSA160), EC 2.7.8.8
   CDP-1,2-dihexadecanoylglycerol + L-serine => CMP + H+ + phosphatidylserine (dihexadecanoyl, n-C16:0)  (cytosol)
   Genes: g.32388.CDS.3163

61. Phosphatidylserine decarboxylase (n-C16:0) (PSD160), EC 4.1.1.65
   H+ + phosphatidylserine (dihexadecanoyl, n-C16:0) => CO2 + phosphatidylethanolamine (dihexadecanoyl, n-C16:0)  (cytosol)
   Genes: g.32388.CDS.3266 or g.32388.CDS.689

62. 1-hexadecanoyl-sn-glycerol 3-phosphate O-acyltransferase (n-C16:0) (AGPAT160), EC 2.3.1.51
   1-hexadecanoyl-sn-glycerol 3-phosphate + Palmitoyl-ACP (n-C16:0ACP) => acyl carrier protein + 1,2-dihexadecanoyl-sn-glycerol 3-phosphate  (cytosol)
   Genes: g.32388.CDS.2666 or g.32388.CDS.3164 or g.32388.CDS.2120 or g.32388.CDS.1889

63. Lysophospholipase L1 (2-acylglycerophosphotidate, n-C16:0) (LPLIPAL1A160)
   1-hexadecanoyl-sn-glycerol 3-phosphate + H2O => Glycerol 3-phosphate + H+ + Hexadecanoate (n-C16:0)  (cytosol)
   Genes: g.32388.CDS.3521

64. glycerol-3-phosphate acyltransferase (C16:1) (G3PAT161), EC 2.3.1.15
   Glycerol 3-phosphate + cis-hexadec-9-enoyl-[acyl-carrier protein] (n-C16:1) => 1-hexadec-9-enoyl-sn-glycerol 3-phosphate + acyl carrier protein  (cytosol)
   Genes: g.32388.CDS.634 and g.32388.CDS.37

65. 1-hexadec-7-enoyl-sn-glycerol 3-phosphate O-acyltransferase (n-C16:1) (AGPAT161), EC 2.3.1.51
   1-hexadec-9-enoyl-sn-glycerol 3-phosphate + cis-hexadec-9-enoyl-[acyl-carrier protein] (n-C16:1) => acyl carrier protein + 1,2-dihexadec-9-enoyl-sn-glycerol 3-phosphate  (cytosol)
   Genes: g.32388.CDS.1889 or g.32388.CDS.2120 or g.32388.CDS.2666 or g.32388.CDS.3164

66. CDP-diacylglycerol synthetase (n-C16:1) (DASYN161), EC 2.7.7.41
   CTP + H+ + 1,2-dihexadec-9-enoyl-sn-glycerol 3-phosphate => CDP-1,2-dihexadec-9-enoylglycerol + Diphosphate  (cytosol)
   Genes: g.32388.CDS.1992

67. CDP-Diacylglycerol pyrophostatase (n-C16:1) (CDAPPA161), EC 3.6.1.26
   CDP-1,2-dihexadec-9-enoylglycerol + H2O => CMP + 2 H+ + 1,2-dihexadec-9-enoyl-sn-glycerol 3-phosphate  (cytosol)
   Genes: g.32388.CDS.2341

68. Phosphatidylglycerol synthase (n-C16:1) (PGSA161), EC 2.7.8.5
   CDP-1,2-dihexadec-9-enoylglycerol + Glycerol 3-phosphate => CMP + H+ + Phosphatidylglycerophosphate (dihexadec-9-enoyl, n-C16:1)  (cytosol)
   Genes: g.32388.CDS.1923

69. Phosphatidylserine syntase (n-C16:1) (PSSA161), EC 2.7.8.8
   CDP-1,2-dihexadec-9-enoylglycerol + L-serine => CMP + H+ + phosphatidylserine (dihexadec-9-enoyl, n-C16:1)  (cytosol)
   Genes: g.32388.CDS.3163

70. Phosphatidylserine decarboxylase (n-C16:1) (PSD161), EC 4.1.1.65
   H+ + phosphatidylserine (dihexadec-9-enoyl, n-C16:1) => CO2 + phosphatidylethanolamine (dihexadec-9enoyl, n-C16:1)  (cytosol)
   Genes: g.32388.CDS.689 or g.32388.CDS.3266

71. Lysophospholipase L1 (2-acylglycerophosphotidate, n-C16:1) (LPLIPAL1A161)
   1-hexadec-9-enoyl-sn-glycerol 3-phosphate + H2O => Glycerol 3-phosphate + H+ + Hexadecenoate (n-C16:1)  (cytosol)
   Genes: g.32388.CDS.3521

72. glycerol-3-phosphate acyltransferase (C18:0) (G3PAT180), EC 2.3.1.15
   Glycerol 3-phosphate + Octadecanoyl-ACP (n-C18:0ACP) => 1-octadecanoyl-sn-glycerol 3-phosphate + acyl carrier protein  (cytosol)
   Genes: g.32388.CDS.634 and g.32388.CDS.37

73. 1-octadecanoyl-sn-glycerol 3-phosphate O-acyltransferase (n-C18:0) (AGPAT180), EC 2.3.1.51
   1-octadecanoyl-sn-glycerol 3-phosphate + Octadecanoyl-ACP (n-C18:0ACP) => acyl carrier protein + 1,2-dioctadecanoyl-sn-glycerol 3-phosphate  (cytosol)
   Genes: g.32388.CDS.2120 or g.32388.CDS.3164 or g.32388.CDS.2666 or g.32388.CDS.1889

74. Lysophospholipase L1 (2-acylglycerophosphotidate, n-C18:0) (LPLIPAL1A180)
   1-octadecanoyl-sn-glycerol 3-phosphate + H2O => Glycerol 3-phosphate + H+ + octadecanoate (n-C18:0)  (cytosol)
   Genes: g.32388.CDS.3521

75. glycerol-3-phosphate acyltransferase (C18:1) (G3PAT181), EC 2.3.1.15
   Glycerol 3-phosphate + cis-octadec-11-enoyl-[acyl-carrier protein] (n-C18:1) => 1-octadec-11-enoyl-sn-glycerol 3-phosphate + acyl carrier protein  (cytosol)
   Genes: g.32388.CDS.634 and g.32388.CDS.37

76. 1-octadec-7-enoyl-sn-glycerol 3-phosphate O-acyltransferase (n-C18:1) (AGPAT181), EC 2.3.1.51
   1-octadec-11-enoyl-sn-glycerol 3-phosphate + cis-octadec-11-enoyl-[acyl-carrier protein] (n-C18:1) => acyl carrier protein + 1,2-dioctadec-11-enoyl-sn-glycerol 3-phosphate  (cytosol)
   Genes: g.32388.CDS.2120 or g.32388.CDS.3164 or g.32388.CDS.2666 or g.32388.CDS.1889

77. CDP-diacylglycerol synthetase (n-C18:1) (DASYN181), EC 2.7.7.41
   CTP + H+ + 1,2-dioctadec-11-enoyl-sn-glycerol 3-phosphate => CDP-1,2-dioctadec-11-enoylglycerol + Diphosphate  (cytosol)
   Genes: g.32388.CDS.1992

78. CDP-Diacylglycerol pyrophostatase (n-C18:1) (CDAPPA181), EC 3.6.1.26
   CDP-1,2-dioctadec-11-enoylglycerol + H2O => CMP + 2 H+ + 1,2-dioctadec-11-enoyl-sn-glycerol 3-phosphate  (cytosol)
   Genes: g.32388.CDS.2341

79. Phosphatidylglycerol synthase (n-C18:1) (PGSA181), EC 2.7.8.5
   CDP-1,2-dioctadec-11-enoylglycerol + Glycerol 3-phosphate => CMP + H+ + Phosphatidylglycerophosphate (dioctadec-11-enoyl, n-C18:1)  (cytosol)
   Genes: g.32388.CDS.1923

80. Phosphatidylserine syntase (n-C18:1) (PSSA181), EC 2.7.8.8
   CDP-1,2-dioctadec-11-enoylglycerol + L-serine => CMP + H+ + phosphatidylserine (dioctadec-11-enoyl, n-C18:1)  (cytosol)
   Genes: g.32388.CDS.3163

81. Phosphatidylserine decarboxylase (n-C18:1) (PSD181), EC 4.1.1.65
   H+ + phosphatidylserine (dioctadec-11-enoyl, n-C18:1) => CO2 + phosphatidylethanolamine (dioctadec-11-enoyl, n-C18:1)  (cytosol)
   Genes: g.32388.CDS.689 or g.32388.CDS.3266

82. Lysophospholipase L1 (2-acylglycerophosphotidate, n-C18:1) (LPLIPAL1A181)
   1-octadec-11-enoyl-sn-glycerol 3-phosphate + H2O => Glycerol 3-phosphate + H+ + octadecenoate (n-C18:1)  (cytosol)
   Genes: g.32388.CDS.3521

83. anteisopentadecanoyl-glycerol-3-phosphate O-acyltransferase (G3PATAI15)
   fa4coa,Anteiso-C15:0 CoA Anteisopentadecanoyl-CoA + Glycerol 3-phosphate + H+ => 1-anteisopentadecanoyl-sn-glycerol 3-phosphate (12-methyl-tetradecanoyl, anteiso-C15) + CoA  (cytosol)
   Genes: g.32388.CDS.37 and g.32388.CDS.634

84. anteisopentadecanoyl-1-acylglycerol-3-phosphate O-acyltransferase (ACOAAGPATAI15)
   1-anteisopentadecanoyl-sn-glycerol 3-phosphate (12-methyl-tetradecanoyl, anteiso-C15) + fa4coa,Anteiso-C15:0 CoA Anteisopentadecanoyl-CoA => CoA + H+ + 1,2-dianteisopentadecanoyl-sn-glycerol 3-phosphate (12-methyl-tetradecanoyl, anteiso-C15)  (cytosol)
   Genes: g.32388.CDS.3164 or g.32388.CDS.2666 or g.32388.CDS.2120 or g.32388.CDS.1889

85. anteisopentadecanoyl-phosphatidate cytidylyltransferase (DASYNAI15)
   CTP + H+ + 1,2-dianteisopentadecanoyl-sn-glycerol 3-phosphate (12-methyl-tetradecanoyl, anteiso-C15) => CDP-1,2-dianteisopentadecanoylglycerol (12-methyl-tetradecanoyl, anteiso-C15) + Diphosphate  (cytosol)
   Genes: g.32388.CDS.1992

86. anteisopentadecanoyl-CDPdiacylglycerolsn-glycerol-3-phosphate 3-phosphatidyltransferase (PGSAAI15)
   CDP-1,2-dianteisopentadecanoylglycerol (12-methyl-tetradecanoyl, anteiso-C15) + Glycerol 3-phosphate => CMP + H+ + Phosphatidylglycerophosphate (12-methyl-tetradecanoyl, anteiso-C15)  (cytosol)
   Genes: g.32388.CDS.1923

87. anteisopentadecanoyl-CDPdiacylglycerol-serine O-phosphatidyltransferase (PSSAAI15)
   CDP-1,2-dianteisopentadecanoylglycerol (12-methyl-tetradecanoyl, anteiso-C15) + L-serine => CMP + H+ + Phosphatidylserine (12-methyl-tetradecanoyl, anteiso-C15)  (cytosol)
   Genes: g.32388.CDS.3163

88. anteisopentadecanoyl-phosphatidylserine decarboxylase (PSDAI15)
   H+ + Phosphatidylserine (12-methyl-tetradecanoyl, anteiso-C15) => CO2 + Phosphatidylethanolamine (12-methyl-tetradecanoyl, anteiso-C15)  (cytosol)
   Genes: g.32388.CDS.3266 or g.32388.CDS.689

89. anteisoheptadecanoyl-glycerol-3-phosphate O-acyltransferase (G3PATAI17)
   fa12coa,Anteiso-C17:0 CoA Anteisoheptadecanoyl-CoA + Glycerol 3-phosphate => 1-anteisoheptadecanoyl-sn-glycerol 3-phosphate (14-methyl-hexadecanoyl, anteiso-C17) + CoA  (cytosol)
   Genes: g.32388.CDS.37 and g.32388.CDS.634

90. anteisoheptadecanoyl-1-acylglycerol-3-phosphate O-acyltransferase (ACOAAGPATAI17)
   1-anteisoheptadecanoyl-sn-glycerol 3-phosphate (14-methyl-hexadecanoyl, anteiso-C17) + fa12coa,Anteiso-C17:0 CoA Anteisoheptadecanoyl-CoA => CoA + 1,2-dianteisoheptadecanoyl-sn-glycerol 3-phosphate (14-methyl-hexadecanoyl, anteiso-C17)  (cytosol)
   Genes: g.32388.CDS.1889 or g.32388.CDS.3164 or g.32388.CDS.2666 or g.32388.CDS.2120

91. anteisoheptadecanoyl-phosphatidate cytidylyltransferase (DASYNAI17)
   CTP + H+ + 1,2-dianteisoheptadecanoyl-sn-glycerol 3-phosphate (14-methyl-hexadecanoyl, anteiso-C17) => CDP-1,2-dianteisoheptadecanoylglycerol (14-methyl-hexadecanoyl, anteiso-C17) + Diphosphate  (cytosol)
   Genes: g.32388.CDS.1992

92. anteisoheptadecanoyl-CDPdiacylglycerolsn-glycerol-3-phosphate 3-phosphatidyltransferase (PGSAAI17)
   CDP-1,2-dianteisoheptadecanoylglycerol (14-methyl-hexadecanoyl, anteiso-C17) + Glycerol 3-phosphate => CMP + H+ + Phosphatidylglycerophosphate (14-methyl-hexadecanoyl, anteiso-C17)  (cytosol)
   Genes: g.32388.CDS.1923